# Microbial metabolism in diverse environments - Streptomyces koyangensis (part 2 of 2)
KEGG pathway sky01120
Organism: Streptomyces koyangensis (Prokaryotes > Bacteria > Actinomycetota > Streptomyces)
Derived from the reference map by orthology, which does not show that the pathway is active here.

Further reactions:
Adipate semialdehyde <=> Adipate. Adipate semialdehyde + NADP+ + H2O <=> Adipate + NADPH + H+ (R05099, EC 1.2.1.4). Catalysed by NADP-dependent aldehyde dehydrogenase: D0C37_26780.
L-Glutamate <=> L-Glutamine. 2 L-Glutamate + NADP+ <=> L-Glutamine + 2-Oxoglutarate + NADPH + H+ (R00114, EC 1.4.1.13). Catalysed by glutamate synthase (NADPH) large chain: D0C37_26155; glutamate synthase (NADPH) small chain: D0C37_26160.
L-Glutamate <=> 2-Oxoglutarate. L-Glutamate + NAD+ + H2O <=> 2-Oxoglutarate + Ammonia + NADH + H+ (R00243, EC 1.4.1.2). Catalysed by glutamate dehydrogenase: D0C37_11150.
2-Oxoglutarate <=> Succinyl-CoA. 2-Oxoglutarate + CoA + NAD+ <=> Succinyl-CoA + CO2 + NADH + H+ (R08549, EC 1.2.1.105). Catalysed by dihydrolipoyl dehydrogenase: lpdA; multifunctional 2-oxoglutarate metabolism enzyme: D0C37_09340.
L-Glutamate <=> 4-Aminobutanoate. L-Glutamate <=> 4-Aminobutanoate + CO2 (R00261, EC 4.1.1.15). Catalysed by glutamate decarboxylase: D0C37_24815.
4-Aminobutanoate <=> Succinate semialdehyde. 4-Aminobutanoate + 2-Oxoglutarate <=> Succinate semialdehyde + L-Glutamate (R01648, EC 2.6.1.19). Catalysed by 4-aminobutyrate aminotransferase / (S)-3-amino-2-methylpropionate transaminase / 5-aminovalerate transaminase: gabT.
L-Glutamate <=> L-Glutamyl-tRNA(Glu). tRNA(Glu) + L-Glutamate + ATP <=> L-Glutamyl-tRNA(Glu) + Diphosphate + AMP (R05578, EC 6.1.1.17). Catalysed by glutamyl-tRNA synthetase: D0C37_07900.
L-Glutamyl-tRNA(Glu) <=> (S)-4-Amino-5-oxopentanoate. L-Glutamyl-tRNA(Glu) + NADPH + H+ <=> (S)-4-Amino-5-oxopentanoate + tRNA(Glu) + NADP+ (R04109, EC 1.2.1.70). Catalysed by glutamyl-tRNA reductase: D0C37_19255.
(S)-4-Amino-5-oxopentanoate <=> 5-Aminolevulinate. 5-Aminolevulinate <=> (S)-4-Amino-5-oxopentanoate (R02272, EC 5.4.3.8). Catalysed by glutamate-1-semialdehyde 2,1-aminomutase: hemL (D0C37_19400).
5-Aminolevulinate <=> Porphobilinogen. 2 5-Aminolevulinate <=> Porphobilinogen + 2 H2O (R00036, EC 4.2.1.24). Catalysed by porphobilinogen synthase: D0C37_19270.
Porphobilinogen <=> Hydroxymethylbilane. 4 Porphobilinogen + H2O <=> Hydroxymethylbilane + 4 Ammonia (R00084, EC 2.5.1.61). Catalysed by hydroxymethylbilane synthase: D0C37_19260.
Hydroxymethylbilane <=> Uroporphyrinogen III. Hydroxymethylbilane <=> Uroporphyrinogen III + H2O (R03165, EC 4.2.1.75). Catalysed by uroporphyrinogen-III synthase: D0C37_10980, D0C37_31085; uroporphyrinogen III methyltransferase / synthase: D0C37_19265.
Uroporphyrinogen III <=> Precorrin 2. 2 S-Adenosyl-L-methionine + Uroporphyrinogen III <=> 2 S-Adenosyl-L-homocysteine + Precorrin 2 (R03194, EC 2.1.1.107). Catalysed by uroporphyrin-III C-methyltransferase / precorrin-2 dehydrogenase / sirohydrochlorin ferrochelatase: cobA (D0C37_28510); uroporphyrinogen III methyltransferase / synthase: D0C37_19265.
Precorrin 2 <=> Sirohydrochlorin. Precorrin 2 + NAD+ <=> Sirohydrochlorin + NADH + H+ (R03947, EC 1.3.1.76). Catalysed by uroporphyrin-III C-methyltransferase / precorrin-2 dehydrogenase / sirohydrochlorin ferrochelatase: cobA.
3-Phospho-D-glycerate <=> 3-Phosphonooxypyruvate. 3-Phospho-D-glycerate + NAD+ <=> 3-Phosphonooxypyruvate + NADH + H+ (R01513, EC 1.1.1.95). Catalysed by D-3-phosphoglycerate dehydrogenase / 2-oxoglutarate reductase: D0C37_08145.
D-Fructose 6-phosphate <=> D-Erythrose 4-phosphate. D-Fructose 6-phosphate + Orthophosphate <=> Acetyl phosphate + D-Erythrose 4-phosphate + H2O (R00761, EC 4.1.2.22). Catalysed by xylulose-5-phosphate/fructose-6-phosphate phosphoketolase: D0C37_05580.
D-Fructose 6-phosphate <=> D-Fructose 1,6-bisphosphate. Diphosphate + D-Fructose 6-phosphate <=> Orthophosphate + D-Fructose 1,6-bisphosphate (R00764, EC 2.7.1.90). Catalysed by ATP-dependent phosphofructokinase / diphosphate-dependent phosphofructokinase: D0C37_08605, D0C37_30015.
D-Ribose 5-phosphate <=> 5-Phospho-alpha-D-ribose 1-diphosphate. ATP + D-Ribose 5-phosphate <=> AMP + 5-Phospho-alpha-D-ribose 1-diphosphate (R01049, EC 2.7.6.1). Catalysed by ribose-phosphate pyrophosphokinase: D0C37_12030.
Hydrogen sulfide + O-Acetyl-L-serine <=> Acetate + L-Cysteine. O-Acetyl-L-serine + Hydrogen sulfide <=> L-Cysteine + Acetate (R00897, EC 2.5.1.47). Catalysed by cysteine synthase: D0C37_01515.
L-Serine <=> 5,10-Methylenetetrahydromethanopterin. L-Serine + 5,6,7,8-Tetrahydromethanopterin <=> 5,10-Methylenetetrahydromethanopterin + Glycine + H2O (R09099, EC 2.1.2.1). Catalysed by glycine hydroxymethyltransferase: D0C37_08340, D0C37_12710.
2-Phospho-D-glycerate <=> 3-Phospho-D-glycerate (R01518, EC 5.4.2.11). Catalysed by 2,3-bisphosphoglycerate-dependent phosphoglycerate mutase: D0C37_14410; 2,3-bisphosphoglycerate-dependent phosphoglycerate mutase: D0C37_11940, D0C37_13750.
alpha-D-Glucose 6-phosphate <=> beta-D-Fructose 6-phosphate (R02740, EC 5.3.1.9). Catalysed by glucose-6-phosphate isomerase: D0C37_26635.
Homogentisate <=> 4-Maleylacetoacetate. Homogentisate + Oxygen <=> 4-Maleylacetoacetate (R02519, EC 1.13.11.5). Catalysed by homogentisate 1,2-dioxygenase: D0C37_00565, D0C37_27550.
Maleylpyruvate <=> 3-Fumarylpyruvate (R03868, EC 5.2.1.4). Catalysed by maleylpyruvate isomerase: D0C37_26570.
4-Hydroxybenzoate <=> Phenol. 4-Hydroxybenzoate <=> Phenol + CO2 (R01238, EC 4.1.1.61). Catalysed by flavin prenyltransferase: D0C37_19470.
Formaldehyde <=> Formate. Formaldehyde + NAD+ + H2O <=> Formate + NADH + H+ (R00604, EC 1.2.1.46). Catalysed by glutathione-independent formaldehyde dehydrogenase: D0C37_06005.
S-(Hydroxymethyl)glutathione <=> S-Formylglutathione. S-(Hydroxymethyl)glutathione + NAD+ <=> S-Formylglutathione + NADH + H+ (R06983, EC 1.1.1.284). Catalysed by S-(hydroxymethyl)glutathione dehydrogenase / alcohol dehydrogenase: D0C37_27575.
D-Gluconic acid <=> 6-Phospho-D-gluconate. ATP + D-Gluconic acid <=> ADP + 6-Phospho-D-gluconate (R01737, EC 2.7.1.12). Catalysed by gluconokinase: D0C37_27720.
L-Aspartate 4-semialdehyde <=> (2S,4S)-4-Hydroxy-2,3,4,5-tetrahydrodipicolinate. L-Aspartate 4-semialdehyde + Pyruvate <=> (2S,4S)-4-Hydroxy-2,3,4,5-tetrahydrodipicolinate + H2O (R10147, EC 4.3.3.7). Catalysed by 4-hydroxy-tetrahydrodipicolinate synthase: dapA (D0C37_07180), D0C37_30980.
L-2,4-Diaminobutanoate <=> 1,3-Diaminopropane. L-2,4-Diaminobutanoate <=> 1,3-Diaminopropane + CO2 (R07650, EC 4.1.1.86). Catalysed by L-2,4-diaminobutyrate decarboxylase: D0C37_22575, D0C37_26210.
Ectoine <=> 5-Hydroxyectoine. Ectoine + 2-Oxoglutarate + Oxygen <=> 5-Hydroxyectoine + Succinate + CO2 (R08050, EC 1.14.11.55). Catalysed by ectoine hydroxylase: thpD (D0C37_26805).
3-Hydroxypimeloyl-CoA <=> 3-Oxopimeloyl-CoA. 3-Hydroxypimeloyl-CoA + NAD+ <=> 3-Oxopimeloyl-CoA + NADH + H+ (R05305, EC 1.1.1.35). Catalysed by 3-hydroxyacyl-CoA dehydrogenase / enoyl-CoA hydratase / 3-hydroxybutyryl-CoA epimerase: D0C37_03040.
3-Oxopimeloyl-CoA <=> Glutaryl-CoA. 3-Oxopimeloyl-CoA + CoA <=> Glutaryl-CoA + Acetyl-CoA (R05586, EC 2.3.1.16). Catalysed by acetyl-CoA acyltransferase: D0C37_05190.
Xanthine <=> Urate. Xanthine + NAD+ + H2O <=> Urate + NADH + H+ (R02103, EC 1.17.1.4). Catalysed by xanthine dehydrogenase YagR molybdenum-binding subunit: D0C37_00495, D0C37_04365; xanthine dehydrogenase YagS FAD-binding subunit: D0C37_00500, D0C37_04370; xanthine dehydrogenase YagT iron-sulfur-binding subunit: D0C37_00505, D0C37_04375.
Urate <=> 5-Hydroxyisourate. Urate + Oxygen + H2O <=> 5-Hydroxyisourate + Hydrogen peroxide (R02106, EC 1.7.3.3). Catalysed by urate oxidase: pucL (D0C37_04465).
5-Hydroxyisourate <=> 5-Hydroxy-2-oxo-4-ureido-2,5-dihydro-1H-imidazole-5-carboxylate. 5-Hydroxyisourate + H2O <=> 5-Hydroxy-2-oxo-4-ureido-2,5-dihydro-1H-imidazole-5-carboxylate (R06601, EC 3.5.2.17). Catalysed by 5-hydroxyisourate hydrolase: uraH (D0C37_04470).
5-Hydroxy-2-oxo-4-ureido-2,5-dihydro-1H-imidazole-5-carboxylate <=> (S)-Allantoin. 5-Hydroxy-2-oxo-4-ureido-2,5-dihydro-1H-imidazole-5-carboxylate <=> (S)-Allantoin + CO2 (R06604, EC 4.1.1.97). Catalysed by 2-oxo-4-hydroxy-4-carboxy-5-ureidoimidazoline decarboxylase: uraD (D0C37_04475), D0C37_21355.
(S)-Allantoin <=> Allantoate. (S)-Allantoin + H2O <=> Allantoate (R02425, EC 3.5.2.5). Catalysed by allantoinase: allB (D0C37_04345).
Allantoate <=> (S)-Ureidoglycolate + Urea. Allantoate + H2O <=> (S)-Ureidoglycolate + Urea (R02422, EC 3.5.3.4). Catalysed by allantoicase: alc (D0C37_23230).
Urea <=> HCO3- + Ammonia. Urea + 2 H2O <=> HCO3- + 2 Ammonia (R13420, EC 3.5.1.5). Catalysed by urease subunit alpha: D0C37_08065, ureC (D0C37_08790), D0C37_24015, D0C37_29915; urease subunit beta: D0C37_06215, D0C37_08795, ureB (D0C37_24020), D0C37_29910; urease subunit gamma: ureA (D0C37_06220), D0C37_08805, D0C37_24025, D0C37_29905; urease subunit gamma/beta: ureA (D0C37_08070).
Ammonia <=> L-Glutamine. ATP + L-Glutamate + Ammonia <=> ADP + Orthophosphate + L-Glutamine (R00253, EC 6.3.1.2). Catalysed by glutamine synthetase: glnA (D0C37_24960), D0C37_25110, glnA (D0C37_25270), D0C37_28090.
1,3,7-Trimethyluric acid <=> 3,6,8-Trimethylallantoin. 1,3,7-Trimethyluric acid + Oxygen + 2 H2O <=> 3,6,8-Trimethylallantoin + CO2 + Hydrogen peroxide (R07981, EC 1.7.3.3). Catalysed by urate oxidase: pucL.
Acrylic acid <=> Acrylamide. Acrylic acid + Ammonia <=> Acrylamide + H2O (R05551, EC 3.5.1.4). Catalysed by amidase: D0C37_29495.
O-Succinyl-L-homoserine + Hydrogen sulfide <=> L-Homocysteine + Succinate (R01288, EC 2.5.1.48). Catalysed by cystathionine gamma-synthase: D0C37_21805.
Thiosulfate <=> Sulfite. Thiosulfate + Cyanide ion <=> Sulfite + Thiocyanate (R01931, EC 2.8.1.1). Catalysed by thiosulfate/3-mercaptopyruvate sulfurtransferase: D0C37_06610, D0C37_14745.
Parapyruvate <=> Pyruvate. Parapyruvate <=> 2 Pyruvate (R00008, EC 4.1.3.17). Catalysed by 4-hydroxy-4-methyl-2-oxoglutarate aldolase: ligK (D0C37_14360), D0C37_18100.
D-Glucose 1-phosphate <=> UDP-glucose. UTP + D-Glucose 1-phosphate <=> Diphosphate + UDP-glucose (R00289, EC 2.7.7.9). Catalysed by UTP--glucose-1-phosphate uridylyltransferase: galU (D0C37_12480).
UDP-glucose <=> UDP-glucuronate. UDP-glucose + H2O + 2 NAD+ <=> UDP-glucuronate + 2 NADH + 2 H+ (R00286, EC 1.1.1.22). Catalysed by UDPglucose 6-dehydrogenase: D0C37_11500.
4-Carboxy-4-hydroxy-2-oxoadipate <=> Pyruvate + Oxaloacetate. 4-Carboxy-4-hydroxy-2-oxoadipate <=> Oxaloacetate + Pyruvate (R00350, EC 4.1.3.17). Catalysed by 4-hydroxy-4-methyl-2-oxoglutarate aldolase: ligK, D0C37_18100.
O-Phospho-L-serine <=> L-Serine. O-Phospho-L-serine + H2O <=> L-Serine + Orthophosphate (R00582, EC 3.1.3.3). Catalysed by phosphoserine phosphatase: serB (D0C37_27085).
(R)-Lactate <=> Pyruvate. (R)-Lactate + NAD+ <=> Pyruvate + NADH + H+ (R00704, EC 1.1.1.28). Catalysed by D-lactate dehydrogenase: D0C37_25685.
Ethanol <=> Acetaldehyde. Ethanol + NADP+ <=> Acetaldehyde + NADPH + H+ (R00746, EC 1.1.1.2). Catalysed by alcohol dehydrogenase (NADP+): D0C37_21790.
Ethanol <=> Acetaldehyde. Ethanol + NAD+ <=> Acetaldehyde + NADH + H+ (R00754, EC 1.1.1.1). Catalysed by S-(hydroxymethyl)glutathione dehydrogenase / alcohol dehydrogenase: D0C37_27575; alcohol dehydrogenase, propanol-preferring: D0C37_15945, adhP (D0C37_30045), D0C37_30730.
D-Fructose 1-phosphate <=> Glycerone phosphate. D-Fructose 1-phosphate <=> Glycerone phosphate + D-Glyceraldehyde (R02568, EC 4.1.2.13). Catalysed by fructose-bisphosphate aldolase, class II: D0C37_13940, D0C37_15455.
alpha-D-Glucose <=> beta-D-Glucose (R01602, EC 5.1.3.3). Catalysed by aldose 1-epimerase: D0C37_10115, D0C37_15465.
beta-D-Glucose <=> beta-D-Glucose 6-phosphate. ATP + beta-D-Glucose <=> ADP + beta-D-Glucose 6-phosphate (R01600, EC 2.7.1.2). Catalysed by glucokinase: D0C37_01590, D0C37_04280, D0C37_13915, D0C37_25620, D0C37_30985.
beta-D-Glucose <=> beta-D-Glucose 6-phosphate. Polyphosphate + beta-D-Glucose <=> Polyphosphate + beta-D-Glucose 6-phosphate (R02187, EC 2.7.1.63). Catalysed by polyphosphate glucokinase: D0C37_22385.
alpha-D-Glucose <=> alpha-D-Glucose 6-phosphate. ATP + alpha-D-Glucose <=> ADP + alpha-D-Glucose 6-phosphate (R01786, EC 2.7.1.2). Catalysed by glucokinase: D0C37_01590, D0C37_04280, D0C37_13915, D0C37_25620, D0C37_30985.
alpha-D-Glucose <=> alpha-D-Glucose 6-phosphate. Polyphosphate + alpha-D-Glucose <=> Polyphosphate + alpha-D-Glucose 6-phosphate (R02189, EC 2.7.1.63). Catalysed by polyphosphate glucokinase: D0C37_22385.
D-Glucose 1-phosphate <=> alpha-D-Glucose 6-phosphate (R00959, EC 5.4.2.2). Catalysed by phosphoglucomutase: D0C37_29975.
Butanal <=> Butanoyl-CoA. Butanal + CoA + NAD+ <=> Butanoyl-CoA + NADH + H+ (R01172, EC 1.2.1.10). Catalysed by acetaldehyde dehydrogenase: D0C37_31230.
Butanoyl-CoA <=> Crotonoyl-CoA. Butanoyl-CoA + NADP+ <=> Crotonoyl-CoA + NADPH + H+ (R09738, EC 1.3.1.86). Catalysed by crotonyl-CoA reductase: ccrA (D0C37_03820).
myo-Inositol <=> 2,4,6/3,5-Pentahydroxycyclohexanone. myo-Inositol + NAD+ <=> 2,4,6/3,5-Pentahydroxycyclohexanone + NADH + H+ (R01183, EC 1.1.1.18). Catalysed by myo-inositol 2-dehydrogenase / D-chiro-inositol 1-dehydrogenase: D0C37_04305.
2,4,6/3,5-Pentahydroxycyclohexanone <=> 3D-3,5/4-Trihydroxycyclohexane-1,2-dione. 2,4,6/3,5-Pentahydroxycyclohexanone <=> 3D-3,5/4-Trihydroxycyclohexane-1,2-dione + H2O (R02782, EC 4.2.1.44). Catalysed by inosose dehydratase: D0C37_22800.
3D-3,5/4-Trihydroxycyclohexane-1,2-dione <=> 5-Deoxy-D-glucuronate. 3D-3,5/4-Trihydroxycyclohexane-1,2-dione + H2O <=> 5-Deoxy-D-glucuronate (R08603, EC 3.7.1.22). Catalysed by 3D-(3,5/4)-trihydroxycyclohexane-1,2-dione acylhydrolase (decyclizing): iolD (D0C37_22820).
5-Deoxy-D-glucuronate <=> 2-Deoxy-5-keto-D-gluconic acid (R08503, EC 5.3.1.30). Catalysed by 5-deoxy-glucuronate isomerase: iolB (D0C37_22815).
2-Deoxy-5-keto-D-gluconic acid <=> 2-Deoxy-5-keto-D-gluconic acid 6-phosphate. 2-Deoxy-5-keto-D-gluconic acid + ATP <=> 2-Deoxy-5-keto-D-gluconic acid 6-phosphate + ADP (R05661, EC 2.7.1.92). Catalysed by 5-dehydro-2-deoxygluconokinase: iolC (D0C37_22805).
Benzoyl phosphate <=> Benzoate. Benzoyl phosphate + H2O <=> Benzoate + Orthophosphate (R01421, EC 3.6.1.7). Catalysed by acylphosphatase: D0C37_07730.
Cholesterol <=> Cholest-4-en-3-one. Cholesterol + Oxygen <=> Cholest-4-en-3-one + Hydrogen peroxide (R01459, EC 1.1.3.6). Catalysed by cholesterol oxidase: D0C37_20740.
Pyridoxine <=> Pyridoxal. Pyridoxine + NADP+ <=> Pyridoxal + NADPH + H+ (R01708, EC 1.1.1.65). Catalysed by pyridoxine 4-dehydrogenase: D0C37_13775.
Pyridoxamine <=> Pyridoxal. Pyridoxamine + H2O + Oxygen <=> Pyridoxal + Ammonia + Hydrogen peroxide (R01710, EC 1.4.3.5). Catalysed by pyridoxamine 5'-phosphate oxidase: D0C37_12940, pdxH (D0C37_13080).
Pyridoxine <=> Pyridoxal. Pyridoxine + Oxygen <=> Pyridoxal + Hydrogen peroxide (R01711, EC 1.4.3.5). Catalysed by pyridoxamine 5'-phosphate oxidase: D0C37_12940, pdxH.
L-Homoserine <=> O-Phospho-L-homoserine. ATP + L-Homoserine <=> ADP + O-Phospho-L-homoserine (R01771, EC 2.7.1.39). Catalysed by homoserine kinase: D0C37_09030.
O-Phospho-L-homoserine <=> L-Threonine. O-Phospho-L-homoserine + H2O <=> L-Threonine + Orthophosphate (R01466, EC 4.2.3.1). Catalysed by threonine synthase: D0C37_09035, D0C37_13820.
L-Threonine <=> Glycine. L-Threonine <=> Glycine + Acetaldehyde (R00751, EC 4.1.2.48). Catalysed by threonine aldolase: D0C37_01640.
L-Homoserine <=> L-Aspartate 4-semialdehyde. L-Homoserine + NAD+ <=> L-Aspartate 4-semialdehyde + NADH + H+ (R01773, EC 1.1.1.3). Catalysed by homoserine dehydrogenase: D0C37_09040.
L-Homoserine <=> L-Aspartate 4-semialdehyde. L-Homoserine + NADP+ <=> L-Aspartate 4-semialdehyde + NADPH + H+ (R01775, EC 1.1.1.3). Catalysed by homoserine dehydrogenase: D0C37_09040.
L-Homoserine <=> O-Succinyl-L-homoserine. Succinyl-CoA + L-Homoserine <=> CoA + O-Succinyl-L-homoserine (R01777, EC 2.3.1.46). Catalysed by homoserine O-acetyltransferase/O-succinyltransferase: D0C37_05770.
(4R,7R)-4-Isopropenyl-7-methyl-2-oxo-oxepanone <=> (3R)-6-Hydroxy-3-isopropenyl-heptanoate. (4R,7R)-4-Isopropenyl-7-methyl-2-oxo-oxepanone + H2O <=> (3R)-6-Hydroxy-3-isopropenyl-heptanoate (R06390, EC 3.1.1.83). Catalysed by epsilon-lactone hydrolase: D0C37_18145.
epsilon-Caprolactone <=> 6-Hydroxyhexanoic acid. epsilon-Caprolactone + H2O <=> 6-Hydroxyhexanoic acid (R03751, EC 3.1.1.83). Catalysed by epsilon-lactone hydrolase: D0C37_18145.
N-Succinyl-LL-2,6-diaminoheptanedioate <=> LL-2,6-Diaminoheptanedioate. N-Succinyl-LL-2,6-diaminoheptanedioate + H2O <=> Succinate + LL-2,6-Diaminoheptanedioate (R02734, EC 3.5.1.18). Catalysed by succinyl-diaminopimelate desuccinylase: D0C37_10075.
LL-2,6-Diaminoheptanedioate <=> meso-2,6-Diaminoheptanedioate (R02735, EC 5.1.1.7). Catalysed by diaminopimelate epimerase: D0C37_06895.
meso-2,6-Diaminoheptanedioate <=> L-Lysine. meso-2,6-Diaminoheptanedioate <=> L-Lysine + CO2 (R00451, EC 4.1.1.20). Catalysed by diaminopimelate decarboxylase: lysA (D0C37_09045), D0C37_11615.
L-Fuculose 1-phosphate <=> (S)-Lactaldehyde + Glycerone phosphate. L-Fuculose 1-phosphate <=> Glycerone phosphate + (S)-Lactaldehyde (R02262, EC 4.1.2.17). Catalysed by L-fuculose-phosphate aldolase: D0C37_26890.
D-Fructose <=> D-Fructose 1-phosphate. Protein N(pi)-phospho-L-histidine + D-Fructose <=> Protein histidine + D-Fructose 1-phosphate (R03232, EC 2.7.1.202). Catalysed by fructose PTS system EIIBC or EIIC component: D0C37_01345.
2-Carboxy-2,5-dihydro-5-oxofuran-2-acetate <=> 2-Oxo-2,3-dihydrofuran-5-acetate. 2-Carboxy-2,5-dihydro-5-oxofuran-2-acetate <=> 2-Oxo-2,3-dihydrofuran-5-acetate + CO2 (R03470, EC 4.1.1.44). Catalysed by 3-oxoadipate enol-lactonase / 4-carboxymuconolactone decarboxylase: D0C37_04070.
D-Allose 6-phosphate <=> D-Allulose 6-phosphate (R09030, EC 5.3.1.6). Catalysed by ribose 5-phosphate isomerase B: D0C37_23300.
3-Hydroxy-3-(4-methylpent-3-en-1-yl)glutaryl-CoA <=> 7-Methyl-3-oxo-6-octenoyl-CoA. 3-Hydroxy-3-(4-methylpent-3-en-1-yl)glutaryl-CoA <=> 7-Methyl-3-oxo-6-octenoyl-CoA + Acetate (R08090, EC 4.1.3.4). Catalysed by hydroxymethylglutaryl-CoA lyase: D0C37_22670.
7-Methyl-3-oxo-6-octenoyl-CoA <=> 5-Methylhex-4-enoyl-CoA + Acetyl-CoA. 7-Methyl-3-oxo-6-octenoyl-CoA + CoA <=> 5-Methylhex-4-enoyl-CoA + Acetyl-CoA (R08091, EC 2.3.1.16). Catalysed by acetyl-CoA acyltransferase: D0C37_05190.
(2E)-5-Methylhexa-2,4-dienoyl-CoA <=> 3-Hydroxy-5-methylhex-4-enoyl-CoA. (2E)-5-Methylhexa-2,4-dienoyl-CoA + H2O <=> 3-Hydroxy-5-methylhex-4-enoyl-CoA (R08093, EC 4.2.1.17). Catalysed by enoyl-CoA hydratase: D0C37_08455; 3-hydroxyacyl-CoA dehydrogenase / enoyl-CoA hydratase / 3-hydroxybutyryl-CoA epimerase: D0C37_03040.
3-Hydroxy-5-methylhex-4-enoyl-CoA <=> 5-Methyl-3-oxo-4-hexenoyl-CoA. 3-Hydroxy-5-methylhex-4-enoyl-CoA + NAD+ <=> 5-Methyl-3-oxo-4-hexenoyl-CoA + NADH + H+ (R08094, EC 1.1.1.35). Catalysed by 3-hydroxyacyl-CoA dehydrogenase / enoyl-CoA hydratase / 3-hydroxybutyryl-CoA epimerase: D0C37_03040.
5-Methyl-3-oxo-4-hexenoyl-CoA <=> 3-Methylcrotonyl-CoA. 5-Methyl-3-oxo-4-hexenoyl-CoA + CoA <=> 3-Methylcrotonyl-CoA + Acetyl-CoA (R08095, EC 2.3.1.16). Catalysed by acetyl-CoA acyltransferase: D0C37_05190.
O-Phospho-L-serine <=> 3-Phosphonooxypyruvate. O-Phospho-L-serine + 2-Oxoglutarate <=> 3-Phosphonooxypyruvate + L-Glutamate (R04173, EC 2.6.1.52). Catalysed by phosphoserine aminotransferase: serC (D0C37_13225).
2,3,4,5-Tetrahydrodipicolinate <=> (2S,4S)-4-Hydroxy-2,3,4,5-tetrahydrodipicolinate. 2,3,4,5-Tetrahydrodipicolinate + NAD+ + H2O <=> (2S,4S)-4-Hydroxy-2,3,4,5-tetrahydrodipicolinate + NADH + H+ (R04198, EC 1.17.1.8). Catalysed by 4-hydroxy-tetrahydrodipicolinate reductase: D0C37_07215.
2,3,4,5-Tetrahydrodipicolinate <=> (2S,4S)-4-Hydroxy-2,3,4,5-tetrahydrodipicolinate. 2,3,4,5-Tetrahydrodipicolinate + NADP+ + H2O <=> (2S,4S)-4-Hydroxy-2,3,4,5-tetrahydrodipicolinate + NADPH + H+ (R04199, EC 1.17.1.8). Catalysed by 4-hydroxy-tetrahydrodipicolinate reductase: D0C37_07215.
Protoanemonin <=> cis-Acetylacrylate. Protoanemonin + H2O <=> cis-Acetylacrylate (R05510, EC 3.1.1.45). Catalysed by carboxymethylenebutenolidase: D0C37_14260.
2-Pyrone-4,6-dicarboxylate <=> (1E)-4-Oxobut-1-ene-1,2,4-tricarboxylate. 2-Pyrone-4,6-dicarboxylate + H2O <=> (1E)-4-Oxobut-1-ene-1,2,4-tricarboxylate (R04277, EC 3.1.1.57). Catalysed by 2-pyrone-4,6-dicarboxylate lactonase: D0C37_14365.
2,3,4,5-Tetrahydrodipicolinate <=> N-Succinyl-2-L-amino-6-oxoheptanedioate. Succinyl-CoA + 2,3,4,5-Tetrahydrodipicolinate + H2O <=> CoA + N-Succinyl-2-L-amino-6-oxoheptanedioate (R04365, EC 2.3.1.117). Catalysed by 2,3,4,5-tetrahydropyridine-2,6-dicarboxylate N-succinyltransferase: dapD (D0C37_26740).
N-Succinyl-LL-2,6-diaminoheptanedioate <=> N-Succinyl-2-L-amino-6-oxoheptanedioate. N-Succinyl-LL-2,6-diaminoheptanedioate + 2-Oxoglutarate <=> N-Succinyl-2-L-amino-6-oxoheptanedioate + L-Glutamate (R04475, EC 2.6.1.17). Catalysed by acetylornithine/N-succinyldiaminopimelate aminotransferase: D0C37_28395; N-succinyldiaminopimelate aminotransferase: dapC (D0C37_15490).
4-Carboxy-4-hydroxy-2-oxoadipate <=> (1E,3E)-4-Hydroxybuta-1,3-diene-1,2,4-tricarboxylate. 4-Carboxy-4-hydroxy-2-oxoadipate <=> (1E)-4-Oxobut-1-ene-1,2,4-tricarboxylate + H2O (R04478, EC 4.2.1.83). Catalysed by 4-oxalmesaconate hydratase: D0C37_14355.
(1E,3E)-4-Hydroxybuta-1,3-diene-1,2,4-tricarboxylate <=> (1E)-4-Oxobut-1-ene-1,2,4-tricarboxylate. (1E)-4-Oxobut-1-ene-1,2,4-tricarboxylate <=> (1E,3E)-4-Hydroxybuta-1,3-diene-1,2,4-tricarboxylate (R07839, EC 5.3.2.8). Catalysed by 4-oxalomesaconate tautomerase: D0C37_14350.
cis-4-Carboxymethylenebut-2-en-4-olide <=> 2-Maleylacetate. cis-4-Carboxymethylenebut-2-en-4-olide + H2O <=> 2-Maleylacetate (R03893, EC 3.1.1.45). Catalysed by carboxymethylenebutenolidase: D0C37_14260.
Chloroacetaldehyde <=> Chloroacetic acid. Chloroacetaldehyde + NAD+ + H2O <=> Chloroacetic acid + NADH + H+ (R05286, EC 1.2.1.3). Catalysed by aldehyde dehydrogenase (NAD+): D0C37_18780, D0C37_21655.
Chloroacetic acid <=> Glycolate. Chloroacetic acid + H2O <=> Glycolate + Hydrochloric acid (R05287, EC 3.8.1.2, 3.8.1.3). Catalysed by 2-haloacid dehalogenase: D0C37_14595; haloacetate dehalogenase: D0C37_15070.
trans-3-Chloro-2-propene-1-ol <=> trans-3-Chloroallyl aldehyde. trans-3-Chloro-2-propene-1-ol + NAD+ <=> trans-3-Chloroallyl aldehyde + NADH + H+ (R05233, EC 1.1.1.1). Catalysed by S-(hydroxymethyl)glutathione dehydrogenase / alcohol dehydrogenase: D0C37_27575; alcohol dehydrogenase, propanol-preferring: D0C37_15945, adhP, D0C37_30730.
trans-3-Chloroallyl aldehyde <=> trans-3-Chloroacrylic acid. trans-3-Chloroallyl aldehyde + H2O <=> trans-3-Chloroacrylic acid + 2 H+ (R05237, EC 1.2.1.3). Catalysed by aldehyde dehydrogenase (NAD+): D0C37_18780, D0C37_21655.
cis-3-Chloro-2-propene-1-ol <=> cis-3-Chloroallyl aldehyde. cis-3-Chloro-2-propene-1-ol + NAD+ <=> cis-3-Chloroallyl aldehyde + NADH + H+ (R05234, EC 1.1.1.1). Catalysed by S-(hydroxymethyl)glutathione dehydrogenase / alcohol dehydrogenase: D0C37_27575; alcohol dehydrogenase, propanol-preferring: D0C37_15945, adhP, D0C37_30730.
cis-3-Chloroallyl aldehyde <=> cis-3-Chloroacrylic acid. cis-3-Chloroallyl aldehyde + H2O <=> cis-3-Chloroacrylic acid + 2 H+ (R05238, EC 1.2.1.3). Catalysed by aldehyde dehydrogenase (NAD+): D0C37_18780, D0C37_21655.
Benzoylacetyl-CoA <=> Benzoyl-CoA. Benzoylacetyl-CoA + CoA <=> Benzoyl-CoA + Acetyl-CoA (R05506, EC 2.3.1.16). Catalysed by acetyl-CoA acyltransferase: D0C37_05190.
3-(2,3-Dihydroxyphenyl)propanoate <=> 2-Hydroxy-6-oxonona-2,4-diene-1,9-dioate. 3-(2,3-Dihydroxyphenyl)propanoate + Oxygen <=> 2-Hydroxy-6-oxonona-2,4-diene-1,9-dioate (R04376, EC 1.13.11.16). Catalysed by 2,3-dihydroxyphenylpropionate 1,2-dioxygenase: D0C37_00620, D0C37_31250.
3-(3-Hydroxyphenyl)propanoic acid <=> 3-(2,3-Dihydroxyphenyl)propanoate. 3-(3-Hydroxyphenyl)propanoic acid + Oxygen + NADH + H+ <=> 3-(2,3-Dihydroxyphenyl)propanoate + H2O + NAD+ (R06786, EC 1.14.13.127). Catalysed by 3-(3-hydroxy-phenyl)propionate hydroxylase: D0C37_06970, D0C37_23910, D0C37_31245.
Phenylpropanoate <=> cis-3-(Carboxy-ethyl)-3,5-cyclo-hexadiene-1,2-diol. Phenylpropanoate + Oxygen + NADH + H+ <=> cis-3-(Carboxy-ethyl)-3,5-cyclo-hexadiene-1,2-diol + NAD+ (R06782, EC 1.14.12.19). Catalysed by 3-phenylpropionate/trans-cinnamate dioxygenase ferredoxin reductase component: D0C37_24170, D0C37_25745; 3-phenylpropionate/trans-cinnamate dioxygenase ferredoxin component: D0C37_26715.
cis-2-Chloro-4-carboxymethylenebut-2-en-1,4-olide <=> 2-Chloromaleylacetate. cis-2-Chloro-4-carboxymethylenebut-2-en-1,4-olide + H2O <=> 2-Chloromaleylacetate (R05511, EC 3.1.1.45). Catalysed by carboxymethylenebutenolidase: D0C37_14260.
trans-4-Carboxymethylenebut-2-en-4-olide <=> 2-Maleylacetate. trans-4-Carboxymethylenebut-2-en-4-olide + H2O <=> 2-Maleylacetate (R06838, EC 3.1.1.45). Catalysed by carboxymethylenebutenolidase: D0C37_14260.
D-Mannonate <=> 2-Dehydro-3-deoxy-D-gluconate. D-Mannonate <=> 2-Dehydro-3-deoxy-D-gluconate + H2O (R05606, EC 4.2.1.8). Catalysed by mannonate dehydratase: D0C37_30795.
Ferulate <=> Feruloyl-CoA. Ferulate + CoA + ATP <=> Feruloyl-CoA + Products of ATP breakdown (R05744, EC 6.2.1.34). Catalysed by trans-feruloyl-CoA synthase: D0C37_04100.
(4S,7R)-4-Isopropenyl-7-methyl-2-oxo-oxepanone <=> (3S)-6-Hydroxy-3-isopropenyl-heptanoate. (4S,7R)-4-Isopropenyl-7-methyl-2-oxo-oxepanone + H2O <=> (3S)-6-Hydroxy-3-isopropenyl-heptanoate (R06392, EC 3.1.1.83). Catalysed by epsilon-lactone hydrolase: D0C37_18145.
2,5-Dichloro-carboxymethylenebut-2-en-4-olide <=> 2,5-Dichloro-4-oxohex-2-enedioate. 2,5-Dichloro-carboxymethylenebut-2-en-4-olide + H2O <=> 2,5-Dichloro-4-oxohex-2-enedioate (R06835, EC 3.1.1.45). Catalysed by carboxymethylenebutenolidase: D0C37_14260.
1-Hydroxymethylnaphthalene <=> 1-Naphthaldehyde. 1-Hydroxymethylnaphthalene + NAD+ <=> 1-Naphthaldehyde + NADH + H+ (R06917, EC 1.1.1.1). Catalysed by S-(hydroxymethyl)glutathione dehydrogenase / alcohol dehydrogenase: D0C37_27575; alcohol dehydrogenase, propanol-preferring: D0C37_15945, adhP, D0C37_30730.
(2-Naphthyl)methanol <=> 2-Naphthaldehyde. (2-Naphthyl)methanol + NAD+ <=> 2-Naphthaldehyde + NADH + H+ (R06927, EC 1.1.1.1). Catalysed by S-(hydroxymethyl)glutathione dehydrogenase / alcohol dehydrogenase: D0C37_27575; alcohol dehydrogenase, propanol-preferring: D0C37_15945, adhP, D0C37_30730.
2-Phenylacetamide <=> Phenylacetic acid. 2-Phenylacetamide + H2O <=> Phenylacetic acid + Ammonia (R02540, EC 3.5.1.4). Catalysed by amidase: D0C37_29495.
Phenylacetonitrile <=> Phenylacetic acid. Phenylacetonitrile + 2 H2O <=> Phenylacetic acid + Ammonia (R07855, EC 3.5.5.1). Catalysed by nitrilase: D0C37_08405.
Benzonitrile <=> Benzoate. Benzonitrile + 2 H2O <=> Benzoate + Ammonia (R05591, EC 3.5.5.1). Catalysed by nitrilase: D0C37_08405.
Benzamide <=> Benzoate. Benzamide + H2O <=> Benzoate + Ammonia (R05590, EC 3.5.1.4). Catalysed by amidase: D0C37_29495.
Trinitrotoluene <=> 4-Hydroxylamino-2,6-dinitrotoluene. Trinitrotoluene + 2 NADPH + 2 H+ <=> 4-Hydroxylamino-2,6-dinitrotoluene + 2 NADP+ + H2O (R08014, EC 1.-.-.-). Catalysed by N-ethylmaleimide reductase: D0C37_14235, D0C37_26800.
Trinitrotoluene <=> 4-Hydroxylamino-2,6-dinitrotoluene. Trinitrotoluene + 2 NADH + 2 H+ <=> 4-Hydroxylamino-2,6-dinitrotoluene + 2 NAD+ + H2O (R08017, EC 1.-.-.-). Catalysed by N-ethylmaleimide reductase: D0C37_14235, D0C37_26800.
Trinitrotoluene <=> 2-Hydroxylamino-4,6-dinitrotoluene. Trinitrotoluene + 2 NADH + 2 H+ <=> 2-Hydroxylamino-4,6-dinitrotoluene + 2 NAD+ + H2O (R08042, EC 1.-.-.-). Catalysed by N-ethylmaleimide reductase: D0C37_14235, D0C37_26800.
5-Fluoromuconolactone <=> 2-Maleylacetate. 5-Fluoromuconolactone + H2O <=> 2-Maleylacetate + Hydrofluoric acid (R08120, EC 3.1.1.45). Catalysed by carboxymethylenebutenolidase: D0C37_14260.
4-Fluoromuconolactone <=> 2-Maleylacetate. 4-Fluoromuconolactone + H2O <=> 2-Maleylacetate + Hydrofluoric acid (R08121, EC 3.1.1.45). Catalysed by carboxymethylenebutenolidase: D0C37_14260.
2,3,5-Trichlorodienelactone <=> 2,3,5-Trichloromaleylacetate. 2,3,5-Trichlorodienelactone + H2O <=> 2,3,5-Trichloromaleylacetate (R09136, EC 3.1.1.45). Catalysed by carboxymethylenebutenolidase: D0C37_14260.
3-Chloro-2-methyldienelactone <=> 3-Chloro-2-methylmaleylacetate. 3-Chloro-2-methyldienelactone + H2O <=> 3-Chloro-2-methylmaleylacetate (R09220, EC 3.1.1.45). Catalysed by carboxymethylenebutenolidase: D0C37_14260.
2-Chloro-5-methyl-cis-dienelactone <=> 2-Chloro-5-methylmaleylacetate. 2-Chloro-5-methyl-cis-dienelactone + H2O <=> 2-Chloro-5-methylmaleylacetate (R09222, EC 3.1.1.45). Catalysed by carboxymethylenebutenolidase: D0C37_14260.
1D-chiro-Inositol <=> 1-Keto-D-chiro-inositol. 1D-chiro-Inositol + NAD+ <=> 1-Keto-D-chiro-inositol + NADH + H+ (R09951, EC 1.1.1.369). Catalysed by myo-inositol 2-dehydrogenase / D-chiro-inositol 1-dehydrogenase: D0C37_04305.
Methanesulfonic acid <=> Sulfite. Methanesulfonic acid + Reduced FMN + Oxygen <=> FMN + Sulfite + H2O + Formaldehyde (R10206, EC 1.14.14.34, 1.14.14.5). Catalysed by FMN reductase: ssuE (D0C37_01115), D0C37_19375; alkanesulfonate monooxygenase: D0C37_01110, D0C37_02245, D0C37_28210.
3,24-Dioxocholest-4-en-26-oyl-CoA <=> 3-Oxochol-4-en-24-oyl-CoA. 3,24-Dioxocholest-4-en-26-oyl-CoA + CoA <=> 3-Oxochol-4-en-24-oyl-CoA + Propanoyl-CoA (R13467, EC 2.3.1.16). Catalysed by acetyl-CoA acyltransferase: D0C37_05190.
3,22-Dioxochol-4-en-24-oyl-CoA <=> 3-Oxopregnene-20-carboxyl-CoA. 3,22-Dioxochol-4-en-24-oyl-CoA + CoA <=> 3-Oxopregnene-20-carboxyl-CoA + Acetyl-CoA (R13471, EC 2.3.1.16). Catalysed by acetyl-CoA acyltransferase: D0C37_05190.
(2E)-3-[(3aS,4S,5R,7aS)-5-Hydroxy-7a-methyl-1-oxooctahydro-1H-inden-4-yl]prop-2-enoyl-CoA <=> 3-[(3aS,4S,5R,7aS)-5-Hydroxy-7a-methyl-1-oxooctahydro-1H-inden-4-yl]-3-hydroxypropanoyl-CoA. (2E)-3-[(3aS,4S,5R,7aS)-5-Hydroxy-7a-methyl-1-oxooctahydro-1H-inden-4-yl]prop-2-enoyl-CoA + H2O <=> 3-[(3aS,4S,5R,7aS)-5-Hydroxy-7a-methyl-1-oxooctahydro-1H-inden-4-yl]-3-hydroxypropanoyl-CoA (R13477, EC 4.2.1.-). Catalysed by enoyl-CoA hydratase: D0C37_27585.
3-[(3aS,4S,5R,7aS)-5-Hydroxy-7a-methyl-1-oxooctahydro-1H-inden-4-yl]-3-oxopropanoyl-CoA <=> (3aS,4S,5R,7aS)-5-Hydroxy-7a-methyl-1-oxooctahydro-1H-indene-4-carboxyl-CoA + Acetyl-CoA. 3-[(3aS,4S,5R,7aS)-5-Hydroxy-7a-methyl-1-oxooctahydro-1H-inden-4-yl]-3-oxopropanoyl-CoA + CoA <=> (3aS,4S,5R,7aS)-5-Hydroxy-7a-methyl-1-oxooctahydro-1H-indene-4-carboxyl-CoA + Acetyl-CoA (R13479, EC 2.3.1.16). Catalysed by acetyl-CoA acyltransferase: D0C37_05190.
9-Carboxy-6-methyl-3,7-dioxononanoyl-CoA <=> 7-Carboxy-4-methyl-5-oxoheptanoyl-CoA. 9-Carboxy-6-methyl-3,7-dioxononanoyl-CoA + CoA <=> 7-Carboxy-4-methyl-5-oxoheptanoyl-CoA + Acetyl-CoA (R13483, EC 2.3.1.16). Catalysed by acetyl-CoA acyltransferase: D0C37_05190.

Other genes on the map:
D0C37_03055: CoA transferase [K01796; EC 5.1.99.4]

Modules complete in this genome:
Ectoine biosynthesis, aspartate => ectoine (M00033)
Pentose phosphate pathway (Pentose phosphate cycle) (M00004)
Pentose phosphate pathway, oxidative phase, glucose-6P => ribulose-5P (M00006)
Pentose phosphate pathway, non-oxidative phase, fructose-6P => ribose-5P (M00007)
Assimilatory sulfate reduction, sulfate => H2S (M00176)
Trans-cinnamate degradation, trans-cinnamate => acetyl-CoA (M00545)
Dissimilatory nitrate reduction, nitrate => ammonia (M00530)
Phosphate acetyltransferase-acetate kinase pathway, acetyl-CoA => acetate (M00579)
CAM (Crassulacean acid metabolism), dark (M00168)
